Pyrimidine metabolism in Bacillus subtilis subsp. spizizenii (strain TU-B-10)
Subsystem of Path2Models BMID000000141521, a genome-scale metabolic model of Bacillus subtilis subsp. spizizenii (strain TU-B-10). It holds 63 reactions and 46 genes.
The model assigns no subsystems; reactions are grouped by the KEGG pathway of their KEGG reaction, so a group may be only a fragment of its pathway. Arrows are two-way because the pipeline did not curate directions.

reaction | equation | compartment | EC | gene rule | PMID
MNXR56029_i: ATP:UMP phosphotransferase | UDP + ADP <=> ATP + UMP(2-) | intracellular | 2.7.4.14, 2.7.4.22, 2.7.4.25, 2.7.4.4 | pyrH or cmk | -
MNXR56037_i: UMP:diphosphate phospho-alpha-D-ribosyltransferase | uracil + 5-phosphoribosyl diphosphate <=> diphosphate(3-) + UMP(2-) | intracellular | 2.4.2.9 | pyrR or upp | -
MNXR55810_i: Orotidine-5'-phosphate:diphosphate phospho-alpha-D-ribosyl-transferase | orotate + 5-phosphoribosyl diphosphate <=> diphosphate(3-) + orotidine 5'-phosphate(3-) | intracellular | 2.4.2.10 | pyrE | -
MNXR3967_i: orotidine-5'-phosphate carboxy-lyase (UMP-forming) | H(+) + orotidine 5'-phosphate(3-) <=> CO(2) + UMP(2-) | intracellular | 4.1.1.23 | pyrF | -
MNXR5306_i: ATP:uridine 5'-phosphotransferase | H(+) + ADP + UMP(2-) <=> uridine + ATP | intracellular | 2.7.1.48 | udk | -
MNXR59210_i: UTP:uridine 5'-phosphotransferase | 2 H(+) + UDP + UMP(2-) <=> UTP (3-) + uridine | intracellular | 2.7.1.48 | udk | -
MNXR56043_i: GTP:uridine 5'-phosphotransferase | H(+) + uridine + GTP <=> H(+) + GDP(2-) + UMP(2-) | intracellular | 2.7.1.48 | udk | -
MNXR55181_i: GTP:cytidine 5'-phosphotransferase | H(+) + cytidine + GTP <=> H(+) + GDP(2-) + CMP | intracellular | 2.7.1.-, 2.7.1.48 | udk | -
MNXR56044_i: ITP:uridine 5'-phosphotransferase | 2 H(+) + UMP(2-) + IDP <=> uridine + ITP(3-) | intracellular | 2.7.1.48 | udk | -
MNXR59209_i: ITP:cytidine 5'-phosphotransferase | 2 H(+) + CMP + IDP <=> cytidine + ITP(3-) | intracellular | 2.7.1.48 | udk | -
MNXR1376_i: ATP:cytidine 5'-phosphotransferase | H(+) + CMP + ADP <=> ATP + cytidine | intracellular | 2.7.1.-, 2.7.1.48, 2.7.1.76 | udk | -
MNXR59163_i: UTP:cytidine 5'-phosphotransferase | 2 H(+) + UDP + CMP <=> UTP (3-) + cytidine | intracellular | 2.7.1.48 | udk | -
MNXR59265_i: dATP:cytidine 5'-phosphotransferase | H(+) + CMP + dADP <=> dATP + cytidine | intracellular | 2.7.1.48 | udk | -
MNXR59318_i: dGTP:cytidine 5'-phosphotransferase | 2 H(+) + CMP + dGDP <=> cytidine + dGTP(3-) | intracellular | 2.7.1.48 | udk | -
MNXR59319_i: dTTP:cytidine 5'-phosphotransferase | 2 H(+) + dTDP + CMP <=> cytidine + dTTP(3-) | intracellular | 2.7.1.48 | udk | -
MNXR59359_i: dCTP:cytidine 5'-phosphotransferase | 2 H(+) + CMP + dCDP <=> cytidine + dCTP(3-) | intracellular | 2.7.1.48 | udk | -
MNXR59360_i: dUTP:cytidine 5'-phosphotransferase | 2 H(+) + CMP + dUDP <=> cytidine + dUTP(3-) | intracellular | 2.7.1.48 | udk | -
MNXR1374_i: Cytidine aminohydrolase | H(+) + H2O + cytidine <=> NH4(+) + uridine | intracellular | 3.5.4.5 | GYO_RS34915 | -
MNXR1317_i: UTP:ammonia ligase (ADP-forming) | 2 H(+) + CTP(3-) + ADP + phosphate <=> UTP (3-) + NH4(+) + ATP | intracellular | 6.3.4.2 | pyrG | -
MNXR1461_i: dCMP aminohydrolase | H(+) + H2O + dCMP(2-) <=> NH4(+) + dUMP | intracellular | 3.5.4.12, 3.5.4.14 | GYO_RS35065 | -
MNXR1816_i: dUTP nucleotidohydrolase | H2O + dUTP(3-) <=> H(+) + diphosphate(3-) + dUMP | intracellular | 3.6.1.19, 3.6.1.23 | dutA or GYO_RS36240 | -
MNXR56041_i: ATP:dUMP phosphotransferase | dUDP + ADP <=> dUMP + ATP | intracellular | 2.7.4.14, 2.7.4.22, 2.7.4.25, 2.7.4.4, 2.7.4.9, 2.7.4.- | tmk | -
MNXR1812_i: ATP:deoxyuridine 5'-phosphotransferase | H(+) + dUMP + ADP <=> ATP + 2'-deoxyuridine | intracellular | 2.7.1.21, 2.7.1.76 | GYO_RS41010 | -
MNXR1478_i: Deoxycytidine aminohydrolase | H(+) + H2O + 2'-deoxycytidine <=> NH4(+) + 2'-deoxyuridine | intracellular | 3.5.4.14, 3.5.4.5 | GYO_RS34915 | -
MNXR1813_i: deoxyuridine:orthophosphate 2-deoxy-D-ribosyltransferase | 2'-deoxyuridine + phosphate <=> uracil + 2-deoxy-alpha-D-ribose 1-phosphate(2-) | intracellular | 2.4.2.1, 2.4.2.2, 2.4.2.23, 2.4.2.4 | deoD or GYO_RS33905 | -
MNXR5095_i: 5,10-Methylenetetrahydrofolate:dUMP C-methyltransferase | (6R)-5,10-methylenetetrahydrofolate + dUMP <=> dTMP + dihydrofolate(2-) | intracellular | 2.1.1.45 | GYO_RS31790 or GYO_RS33055 | -
MNXR55303_i: ATP:dTMP phosphotransferase | dTDP + ADP <=> dTMP + ATP | intracellular | 2.7.4.12, 2.7.4.9 | tmk | -
MNXR5091_i: ATP:thymidine 5'-phosphotransferase | H(+) + dTMP + ADP <=> ATP + thymidine | intracellular | 2.7.1.21 | GYO_RS41010 | -
MNXR59158_i: UTP:RNA uridylyltransferase | diphosphate(3-) + A 3'-phosphopolynucleotide <=> UTP (3-) + A 3'-phosphopolynucleotide | intracellular | 2.7.7.48, 2.7.7.52, 2.7.7.6 | rpoB or rpoC or GYO_RS22435 or rpoZ or rpoE | -
MNXR59153_i: polyribonucleotide:phosphate uridylyltransferase | UDP + A 3'-phosphopolynucleotide <=> A 3'-phosphopolynucleotide + phosphate | intracellular | 2.7.7.8 | pnp | -
MNXR59157_i: CTP:RNA cytidylyltransferase (DNA-directed) | A 3'-phosphopolynucleotide + CTP(3-) <=> diphosphate(3-) + A 3'-phosphopolynucleotide | intracellular | 2.7.7.48, 2.7.7.6 | rpoB or rpoC or GYO_RS22435 or rpoZ or rpoE | -
MNXR59155_i: polyribonucleotide:phosphate cytidylyltransferase | CDP + A 3'-phosphopolynucleotide <=> A 3'-phosphopolynucleotide + phosphate | intracellular | 2.7.7.8 | pnp | -
MNXR14584_i: Deoxycytidine triphosphate:DNA deoxynucleotidyltransferase (DNA-directed) | diphosphate(3-) + DNA <=> dCTP(3-) + DNA | intracellular | 2.7.7.7 | dnaN or dnaX or holB or GYO_RS31250 or holA or polA or dnaE | -
MNXR59354_i: dCTP:uridine 5'-phosphotransferase | 2 H(+) + dCDP + UMP(2-) <=> uridine + dCTP(3-) | intracellular | 2.7.1.48 | udk | -
MNXR55764_i: ATP:dCDP phosphotransferase | H(+) + ATP + dCDP <=> dCTP(3-) + ADP | intracellular | 2.7.4.6 | ndk | -
MNXR59266_i: dATP:uridine 5'-phosphotransferase | H(+) + dADP + UMP(2-) <=> dATP + uridine | intracellular | 2.7.1.48 | udk | -
MNXR59295_i: dGTP:uridine 5'-phosphotransferase | 2 H(+) + dGDP + UMP(2-) <=> uridine + dGTP(3-) | intracellular | 2.7.1.48 | udk | -
MNXR59320_i: dTTP:uridine 5'-phosphotransferase | 2 H(+) + dTDP + UMP(2-) <=> uridine + dTTP(3-) | intracellular | 2.7.1.48 | udk | -
MNXR14585_i: deoxythymidine triphosphate:DNA deoxynucleotidyltransferase (DNA-directed) | diphosphate(3-) + DNA <=> dTTP(3-) + DNA | intracellular | 2.7.7.7 | dnaN or dnaX or holB or GYO_RS31250 or holA or polA or dnaE | -
MNXR55761_i: ATP:dTDP phosphotransferase | H(+) + dTDP + ATP <=> dTTP(3-) + ADP | intracellular | 2.7.4.6 | ndk | -
MNXR59355_i: dUTP:uridine 5'-phosphotransferase | 2 H(+) + dUDP + UMP(2-) <=> uridine + dUTP(3-) | intracellular | 2.7.1.48 | udk | -
MNXR55763_i: ATP:dUDP phosphotransferase | H(+) + ATP + dUDP <=> dUTP(3-) + ADP | intracellular | 2.7.4.6 | ndk | -
MNXR3903_i: Uridine triphosphate pyrophosphohydrolase | H(+) + diphosphate(3-) + UMP(2-) <=> UTP (3-) + H2O | intracellular | 3.1.3.31, 3.1.4.1, 3.6.1.19, 3.6.1.23, 3.6.1.8, 3.6.1.9 | GYO_RS36240 | -
MNXR55759_i: ATP:UDP phosphotransferase | H(+) + UDP + ATP <=> UTP (3-) + ADP | intracellular | 2.7.4.6 | ndk | -
MNXR32700_i: UTP:L-glutamine amido-ligase (ADP-forming) | 2 H(+) + CTP(3-) + ADP + L-glutamate + phosphate <=> UTP (3-) + H2O + ATP + L-glutamine zwitterion | intracellular | 6.3.4.2 | pyrG | -
MNXR33037_i: hydrogen-carbonate:L-glutamine amido-ligase (ADP-forming, carbamate-phosphorylating) | H2O + 2 ATP + L-glutamine zwitterion + bicarbonate <=> 2 H(+) + carbamoyl phosphate(2-) + 2 ADP + L-glutamate + phosphate | intracellular | 6.3.5.5 | GYO_RS28450 or carB or GYO_RS30705 or carB | -
MNXR856_i: carbamoyl-phosphate:L-aspartate carbamoyltransferase | H(+) + N-carbamoyl-L-aspartate(2-) + phosphate <=> carbamoyl phosphate(2-) + L-aspartate(1-) | intracellular | 2.1.3.2 | GYO_RS30695 | -
MNXR4547_i: Cytidine:orthophosphate alpha-D-ribosyltransferase | cytidine + phosphate <=> alpha-D-ribose 1-phosphate(2-) + cytosine | intracellular | 2.4.2.2 | GYO_RS42245 | -
MNXR57736_i: Cytidine ribohydrolase | H2O + cytidine <=> beta-D-ribose + cytosine | intracellular | 3.2.2.1, 3.2.2.3, 3.2.2.8 | GYO_RS42245 | -
MNXR9364_i: (S)-dihydroorotate:fumarate oxidoreductase | orotate + succinate(2-) <=> (S)-dihydroorotate + fumarate(2-) | intracellular | 1.3.98.1 | GYO_RS30720 | -
MNXR1576_i: (S)-dihydroorotate amidohydrolase | H2O + (S)-dihydroorotate <=> H(+) + N-carbamoyl-L-aspartate(2-) | intracellular | 3.5.2.3 | pyrC | -
MNXR59294_i: (S)-dihydroorotate:quinone oxidoreductase | orotate + a quinol <=> a quinone + (S)-dihydroorotate | intracellular | 1.3.5.2 | GYO_RS30720 | -
MNXR5700_i: (S)-dihydroorotate:NAD+ oxidoreductase | H(+) + NADH(2-) + orotate <=> (S)-dihydroorotate + NAD(+) | intracellular | 1.3.1.14, 1.3.3.2, 1.3.99.11 | GYO_RS30720 | -
MNXR55760_i: ATP:CDP phosphotransferase | H(+) + CDP + ATP <=> CTP(3-) + ADP | intracellular | 2.7.4.3, 2.7.4.6 | ndk | -
MNXR55182_i: ATP:CMP phosphotransferase | CDP + ADP <=> ATP + CMP | intracellular | 2.7.4.14, 2.7.4.25, 2.7.4.3 | cmk | -
MNXR34_i: 2',3'-Cyclic UMP 3'-nucleotidohydrolase | H2O + 2',3'-cyclic UMP <=> H(+) + 3'-UMP | intracellular | 3.1.4.16 | GYO_RS26635 | -
MNXR35_i: 2',3'-Cyclic CMP 3'-nucleotidohydrolase | H2O + 2',3'-cyclic CMP <=> H(+) + 3'-CMP | intracellular | 3.1.4.16 | GYO_RS26635 | -
MNXR55892_i: 2'-Deoxyuridine 5'-diphosphate:oxidized-thioredoxin 2'-oxidoreductase | thioredoxin + UDP <=> thioredoxin disulfide + H2O + dUDP | intracellular | 1.17.4.1 | nrdE or nrdF | -
MNXR5117_i: NADPH:oxidized-thioredoxin oxidoreductase | H(+) + thioredoxin disulfide + NADPH <=> thioredoxin + NADP(+) | intracellular | 1.6.4.5, 1.8.1.9 | GYO_RS33645 or yumC or trxB | -
MNXR55890_i: 2'-Deoxycytidine diphosphate:oxidized-thioredoxin 2'-oxidoreductase | thioredoxin + CDP <=> thioredoxin disulfide + H2O + dCDP | intracellular | 1.17.4.1 | nrdE or nrdF | -
MNXR55188_i: ATP:dCMP phosphotransferase | dCDP + ADP <=> dCMP(2-) + ATP | intracellular | 2.7.4.14, 2.7.4.25, 2.7.4.- | cmk | -
MNXR1459_i: ATP:deoxycitidine 5'-phosphotransferase | H(+) + dCMP(2-) + ADP <=> ATP + 2'-deoxycytidine | intracellular | 2.7.1.145, 2.7.1.21, 2.7.1.74, 2.7.1.76 | dck | -
MNXR55753_i: dCDP nucleotidohydrolase | H2O + dCDP <=> H(+) + dCMP(2-) + phosphate | intracellular | 3.6.1.12, 3.6.1.15, 3.6.1.19, 3.6.1.6, 3.6.1.9 | cmk | -

Genes: nrdE, nrdF, pyrH, cmk, GYO_RS28450, carB, GYO_RS30705, GYO_RS30695, pyrC, GYO_RS30720, pyrE, pnp, rpoB, rpoC, GYO_RS22435, rpoZ, rpoE, ndk, pyrG, pyrR, upp, udk, GYO_RS34915, GYO_RS42245, GYO_RS33645, yumC, trxB, dnaN, dnaX, holB, GYO_RS31250, holA, polA, dnaE, dck, GYO_RS35065, dutA, GYO_RS36240, tmk, GYO_RS41010, deoD, GYO_RS33905, GYO_RS31790, GYO_RS33055, pyrF, GYO_RS26635